AGORA2 Enterococcus faecalis SS 6: Cholesterol metabolism
Organism: Enterococcus faecalis SS 6
4 reactions and 5 genes.

- Dimethylallyl diphosphate + Isopentenyl diphosphate => Geranyl diphosphate + Diphosphate in the cytosol. Dimethylallyltranstransferase (EC 2.5.1.1), encoded by UCG_RS08000 and unknown genes.
- Geranyl diphosphate + Isopentenyl diphosphate => Farnesyl diphosphate + Diphosphate in the cytosol. Geranyltranstransferase (EC 2.5.1.10), encoded by unknown genes and UCG_RS08000.
- Farnesyl diphosphate + Isopentenyl diphosphate => 2-trans,6-trans,10-trans-geranylgeranyl diphosphate(3-) + Diphosphate in the cytosol. Farnesyltranstransferase (EC 2.5.1.29), encoded by (UCG_RS13375 or UCG_RS17690) or UCG_RS17685.
- Farnesyl diphosphate + Isopentenyl diphosphate => Diphosphate + trans,trans,cis-Geranylgeranyl diphosphate in the cytosol. Farnesyltranstransferase (Trans, Trans, Cis-Geranylgeranyl Diphosphate-Generating) (EC 2.5.1.-), encoded by UCG_RS14630.